A KEGG organism pathway
Organism: Brucella pseudogrignonensis (Prokaryotes > Bacteria > Alphaproteobacteria > Brucella) (part 1 of 8)
Genes are placed on KEGG's reference pathway by orthology. The organism may not use every step.

## Reaction sequence 1
Step 1: Acetyl-[acyl-carrier protein] + Malonyl-[acyl-carrier protein] <=> Acetoacetyl-[acp]. Acetyl-[acyl-carrier protein] + Malonyl-[acyl-carrier protein] <=> Acetoacetyl-[acp] + CO2 + Acyl-carrier protein (R04355, EC 2.3.1.179, 2.3.1.41). Catalysed by 3-oxoacyl-[acyl-carrier-protein] synthase I: A8A54_18120; 3-oxoacyl-[acyl-carrier-protein] synthase II: A8A54_02105, A8A54_03845, A8A54_03850.
Step 2: Acetoacetyl-[acp] <=> (3R)-3-Hydroxybutanoyl-[acyl-carrier protein]. (3R)-3-Hydroxybutanoyl-[acyl-carrier protein] + NADP+ <=> Acetoacetyl-[acp] + NADPH + H+ (R04533, EC 1.1.1.100). Catalysed by 3-oxoacyl-[acyl-carrier protein] reductase: A8A54_02095, A8A54_10470, A8A54_10480, A8A54_12390, fabG (A8A54_13425), A8A54_14230, fabG (A8A54_15170), A8A54_15670, A8A54_16440, A8A54_17300, A8A54_19305, A8A54_19310, A8A54_19345.
Step 3: (3R)-3-Hydroxybutanoyl-[acyl-carrier protein] <=> But-2-enoyl-[acyl-carrier protein]. (3R)-3-Hydroxybutanoyl-[acyl-carrier protein] <=> But-2-enoyl-[acyl-carrier protein] + H2O (R04428, EC 4.2.1.59). Catalysed by 3-hydroxyacyl-[acyl-carrier protein] dehydratase / trans-2-decenoyl-[acyl-carrier protein] isomerase: A8A54_18125; 3-hydroxyacyl-[acyl-carrier-protein] dehydratase: A8A54_05370.
Step 4: But-2-enoyl-[acyl-carrier protein] <=> Butyryl-[acp]. Butyryl-[acp] + NAD+ <=> But-2-enoyl-[acyl-carrier protein] + NADH + H+ (R04429, EC 1.3.1.9). Catalysed by enoyl-[acyl-carrier protein] reductase I: A8A54_01895, A8A54_18115. Alternatively: Butyryl-[acp] + NADP+ <=> But-2-enoyl-[acyl-carrier protein] + NADPH + H+ (R04430, EC 1.3.1.10). Catalysed by enoyl-[acyl-carrier protein] reductase I: A8A54_01895, A8A54_18115.
Step 5: Butyryl-[acp] + Malonyl-[acyl-carrier protein] <=> 3-Oxohexanoyl-[acp]. Butyryl-[acp] + Malonyl-[acyl-carrier protein] <=> 3-Oxohexanoyl-[acp] + CO2 + Acyl-carrier protein (R04952, EC 2.3.1.179, 2.3.1.41). Catalysed by 3-oxoacyl-[acyl-carrier-protein] synthase I: A8A54_18120; 3-oxoacyl-[acyl-carrier-protein] synthase II: A8A54_02105, A8A54_03845, A8A54_03850.
Step 6: 3-Oxohexanoyl-[acp] <=> (3R)-3-Hydroxyhexanoyl-[acyl-carrier protein]. (3R)-3-Hydroxyhexanoyl-[acyl-carrier protein] + NADP+ <=> 3-Oxohexanoyl-[acp] + NADPH + H+ (R04953, EC 1.1.1.100). Catalysed by 3-oxoacyl-[acyl-carrier protein] reductase: A8A54_02095, A8A54_10470, A8A54_10480, A8A54_12390, fabG, A8A54_14230, A8A54_15670, A8A54_16440, A8A54_17300, A8A54_19305, A8A54_19310, A8A54_19345.
Step 7: (3R)-3-Hydroxyhexanoyl-[acyl-carrier protein] <=> trans-Hex-2-enoyl-[acp]. (3R)-3-Hydroxyhexanoyl-[acyl-carrier protein] <=> trans-Hex-2-enoyl-[acp] + H2O (R04954, EC 4.2.1.59). Catalysed by 3-hydroxyacyl-[acyl-carrier protein] dehydratase / trans-2-decenoyl-[acyl-carrier protein] isomerase: A8A54_18125; 3-hydroxyacyl-[acyl-carrier-protein] dehydratase: A8A54_05370.
Step 8: trans-Hex-2-enoyl-[acp] <=> Hexanoyl-[acp]. Hexanoyl-[acp] + NAD+ <=> trans-Hex-2-enoyl-[acp] + NADH + H+ (R04955, EC 1.3.1.9). Catalysed by enoyl-[acyl-carrier protein] reductase I: A8A54_01895, A8A54_18115. Alternatively: Hexanoyl-[acp] + NADP+ <=> trans-Hex-2-enoyl-[acp] + NADPH + H+ (R04956, EC 1.3.1.10). Catalysed by enoyl-[acyl-carrier protein] reductase I: A8A54_01895, A8A54_18115.
Step 9: Hexanoyl-[acp] + Malonyl-[acyl-carrier protein] <=> 3-Oxooctanoyl-[acp]. Hexanoyl-[acp] + Malonyl-[acyl-carrier protein] <=> 3-Oxooctanoyl-[acp] + CO2 + Acyl-carrier protein (R04957, EC 2.3.1.179, 2.3.1.41). Catalysed by 3-oxoacyl-[acyl-carrier-protein] synthase I: A8A54_18120; 3-oxoacyl-[acyl-carrier-protein] synthase II: A8A54_02105, A8A54_03845, A8A54_03850.
Step 10: 3-Oxooctanoyl-[acp] <=> (3R)-3-Hydroxyoctanoyl-[acyl-carrier protein]. (3R)-3-Hydroxyoctanoyl-[acyl-carrier protein] + NADP+ <=> 3-Oxooctanoyl-[acp] + NADPH + H+ (R04536, EC 1.1.1.100). Catalysed by 3-oxoacyl-[acyl-carrier protein] reductase: A8A54_02095, A8A54_10470, A8A54_10480, A8A54_12390, fabG, A8A54_14230, A8A54_15670, A8A54_16440, A8A54_17300, A8A54_19305, A8A54_19310, A8A54_19345.
Step 11: (3R)-3-Hydroxyoctanoyl-[acyl-carrier protein] <=> trans-Oct-2-enoyl-[acp]. (3R)-3-Hydroxyoctanoyl-[acyl-carrier protein] <=> trans-Oct-2-enoyl-[acp] + H2O (R04537, EC 4.2.1.59). Catalysed by 3-hydroxyacyl-[acyl-carrier protein] dehydratase / trans-2-decenoyl-[acyl-carrier protein] isomerase: A8A54_18125; 3-hydroxyacyl-[acyl-carrier-protein] dehydratase: A8A54_05370.
Step 12: trans-Oct-2-enoyl-[acp] <=> Octanoyl-[acp]. Octanoyl-[acp] + NAD+ <=> trans-Oct-2-enoyl-[acp] + NADH + H+ (R04958, EC 1.3.1.9). Catalysed by enoyl-[acyl-carrier protein] reductase I: A8A54_01895, A8A54_18115. Alternatively: Octanoyl-[acp] + NADP+ <=> trans-Oct-2-enoyl-[acp] + NADPH + H+ (R04959, EC 1.3.1.10). Catalysed by enoyl-[acyl-carrier protein] reductase I: A8A54_01895, A8A54_18115.
Step 13: Octanoyl-[acp] + Malonyl-[acyl-carrier protein] <=> 3-Oxodecanoyl-[acp]. Octanoyl-[acp] + Malonyl-[acyl-carrier protein] <=> 3-Oxodecanoyl-[acp] + CO2 + Acyl-carrier protein (R04960, EC 2.3.1.179, 2.3.1.41). Catalysed by 3-oxoacyl-[acyl-carrier-protein] synthase I: A8A54_18120; 3-oxoacyl-[acyl-carrier-protein] synthase II: A8A54_02105, A8A54_03845, A8A54_03850.
Step 14: 3-Oxodecanoyl-[acp] <=> (3R)-3-Hydroxydecanoyl-[acyl-carrier protein]. (3R)-3-Hydroxydecanoyl-[acyl-carrier protein] + NADP+ <=> 3-Oxodecanoyl-[acp] + NADPH (R04534, EC 1.1.1.100). Catalysed by 3-oxoacyl-[acyl-carrier protein] reductase: A8A54_02095, A8A54_10470, A8A54_10480, A8A54_12390, fabG, A8A54_14230, A8A54_15670, A8A54_16440, A8A54_17300, A8A54_19305, A8A54_19310, A8A54_19345.
Step 15: (3R)-3-Hydroxydecanoyl-[acyl-carrier protein] <=> trans-Dec-2-enoyl-[acp]. (3R)-3-Hydroxydecanoyl-[acyl-carrier protein] <=> trans-Dec-2-enoyl-[acp] + H2O (R04535, EC 4.2.1.59). Catalysed by 3-hydroxyacyl-[acyl-carrier protein] dehydratase / trans-2-decenoyl-[acyl-carrier protein] isomerase: A8A54_18125; 3-hydroxyacyl-[acyl-carrier-protein] dehydratase: A8A54_05370.
Step 16: trans-Dec-2-enoyl-[acp] <=> Decanoyl-[acp]. Decanoyl-[acp] + NAD+ <=> trans-Dec-2-enoyl-[acp] + NADH + H+ (R04961, EC 1.3.1.9). Catalysed by enoyl-[acyl-carrier protein] reductase I: A8A54_01895, A8A54_18115. Alternatively: Decanoyl-[acp] + NADP+ <=> trans-Dec-2-enoyl-[acp] + NADPH + H+ (R04962, EC 1.3.1.10). Catalysed by enoyl-[acyl-carrier protein] reductase I: A8A54_01895, A8A54_18115.
Step 17: Decanoyl-[acp] + Malonyl-[acyl-carrier protein] <=> 3-Oxododecanoyl-[acp]. Decanoyl-[acp] + Malonyl-[acyl-carrier protein] <=> 3-Oxododecanoyl-[acp] + CO2 + Acyl-carrier protein (R04963, EC 2.3.1.179, 2.3.1.41). Catalysed by 3-oxoacyl-[acyl-carrier-protein] synthase I: A8A54_18120; 3-oxoacyl-[acyl-carrier-protein] synthase II: A8A54_02105, A8A54_03845, A8A54_03850.
Step 18: 3-Oxododecanoyl-[acp] <=> (3R)-3-Hydroxydodecanoyl-[acyl-carrier protein]. (3R)-3-Hydroxydodecanoyl-[acyl-carrier protein] + NADP+ <=> 3-Oxododecanoyl-[acp] + NADPH + H+ (R04964, EC 1.1.1.100). Catalysed by 3-oxoacyl-[acyl-carrier protein] reductase: A8A54_02095, A8A54_10470, A8A54_10480, A8A54_12390, fabG, A8A54_14230, A8A54_15670, A8A54_16440, A8A54_17300, A8A54_19305, A8A54_19310, A8A54_19345.
Step 19: (3R)-3-Hydroxydodecanoyl-[acyl-carrier protein] <=> trans-Dodec-2-enoyl-[acp]. (3R)-3-Hydroxydodecanoyl-[acyl-carrier protein] <=> trans-Dodec-2-enoyl-[acp] + H2O (R04965, EC 4.2.1.59). Catalysed by 3-hydroxyacyl-[acyl-carrier protein] dehydratase / trans-2-decenoyl-[acyl-carrier protein] isomerase: A8A54_18125; 3-hydroxyacyl-[acyl-carrier-protein] dehydratase: A8A54_05370.
Step 20: trans-Dodec-2-enoyl-[acp] <=> Dodecanoyl-[acyl-carrier protein]. Dodecanoyl-[acyl-carrier protein] + NAD+ <=> trans-Dodec-2-enoyl-[acp] + NADH + H+ (R04724, EC 1.3.1.9). Catalysed by enoyl-[acyl-carrier protein] reductase I: A8A54_01895, A8A54_18115. Alternatively: Dodecanoyl-[acyl-carrier protein] + NADP+ <=> trans-Dodec-2-enoyl-[acp] + NADPH + H+ (R04725, EC 1.3.1.10). Catalysed by enoyl-[acyl-carrier protein] reductase I: A8A54_01895, A8A54_18115.
Step 21: Dodecanoyl-[acyl-carrier protein] + Malonyl-[acyl-carrier protein] <=> 3-Oxotetradecanoyl-[acp]. Dodecanoyl-[acyl-carrier protein] + Malonyl-[acyl-carrier protein] <=> 3-Oxotetradecanoyl-[acp] + CO2 + Acyl-carrier protein (R04726, EC 2.3.1.179, 2.3.1.41). Catalysed by 3-oxoacyl-[acyl-carrier-protein] synthase I: A8A54_18120; 3-oxoacyl-[acyl-carrier-protein] synthase II: A8A54_02105, A8A54_03845, A8A54_03850.
Step 22: 3-Oxotetradecanoyl-[acp] <=> (3R)-3-Hydroxytetradecanoyl-[acyl-carrier protein]. (3R)-3-Hydroxytetradecanoyl-[acyl-carrier protein] + NADP+ <=> 3-Oxotetradecanoyl-[acp] + NADPH + H+ (R04566, EC 1.1.1.100). Catalysed by 3-oxoacyl-[acyl-carrier protein] reductase: A8A54_02095, A8A54_10470, A8A54_10480, A8A54_12390, fabG, A8A54_14230, A8A54_15670, A8A54_16440, A8A54_17300, A8A54_19305, A8A54_19310, A8A54_19345.
Step 23: (3R)-3-Hydroxytetradecanoyl-[acyl-carrier protein] <=> trans-Tetradec-2-enoyl-[acp]. (3R)-3-Hydroxytetradecanoyl-[acyl-carrier protein] <=> trans-Tetradec-2-enoyl-[acp] + H2O (R04568, EC 4.2.1.59). Catalysed by 3-hydroxyacyl-[acyl-carrier protein] dehydratase / trans-2-decenoyl-[acyl-carrier protein] isomerase: A8A54_18125; 3-hydroxyacyl-[acyl-carrier-protein] dehydratase: A8A54_05370.
Step 24: trans-Tetradec-2-enoyl-[acp] <=> Tetradecanoyl-[acp]. Tetradecanoyl-[acp] + NAD+ <=> trans-Tetradec-2-enoyl-[acp] + NADH + H+ (R04966, EC 1.3.1.9). Catalysed by enoyl-[acyl-carrier protein] reductase I: A8A54_01895, A8A54_18115. Alternatively: Tetradecanoyl-[acp] + NADP+ <=> trans-Tetradec-2-enoyl-[acp] + NADPH + H+ (R04967, EC 1.3.1.10). Catalysed by enoyl-[acyl-carrier protein] reductase I: A8A54_01895, A8A54_18115.
Step 25: Tetradecanoyl-[acp] + Malonyl-[acyl-carrier protein] <=> 3-Oxohexadecanoyl-[acp]. Tetradecanoyl-[acp] + Malonyl-[acyl-carrier protein] <=> 3-Oxohexadecanoyl-[acp] + CO2 + Acyl-carrier protein (R04968, EC 2.3.1.179, 2.3.1.41). Catalysed by 3-oxoacyl-[acyl-carrier-protein] synthase I: A8A54_18120; 3-oxoacyl-[acyl-carrier-protein] synthase II: A8A54_02105, A8A54_03845, A8A54_03850.
Step 26: 3-Oxohexadecanoyl-[acp] <=> (3R)-3-Hydroxypalmitoyl-[acyl-carrier protein]. (3R)-3-Hydroxypalmitoyl-[acyl-carrier protein] + NADP+ <=> 3-Oxohexadecanoyl-[acp] + NADPH + H+ (R04543, EC 1.1.1.100). Catalysed by 3-oxoacyl-[acyl-carrier protein] reductase: A8A54_02095, A8A54_10470, A8A54_10480, A8A54_12390, fabG, A8A54_14230, A8A54_15670, A8A54_16440, A8A54_17300, A8A54_19305, A8A54_19310, A8A54_19345.
Step 27: (3R)-3-Hydroxypalmitoyl-[acyl-carrier protein] <=> trans-Hexadec-2-enoyl-[acp]. (3R)-3-Hydroxypalmitoyl-[acyl-carrier protein] <=> trans-Hexadec-2-enoyl-[acp] + H2O (R04544, EC 4.2.1.59). Catalysed by 3-hydroxyacyl-[acyl-carrier protein] dehydratase / trans-2-decenoyl-[acyl-carrier protein] isomerase: A8A54_18125; 3-hydroxyacyl-[acyl-carrier-protein] dehydratase: A8A54_05370.
Step 28: trans-Hexadec-2-enoyl-[acp] <=> Hexadecanoyl-[acp]. Hexadecanoyl-[acp] + NAD+ <=> trans-Hexadec-2-enoyl-[acp] + NADH + H+ (R04969, EC 1.3.1.9). Catalysed by enoyl-[acyl-carrier protein] reductase I: A8A54_01895, A8A54_18115. Alternatively: Hexadecanoyl-[acp] + NADP+ <=> trans-Hexadec-2-enoyl-[acp] + NADPH + H+ (R04970, EC 1.3.1.10). Catalysed by enoyl-[acyl-carrier protein] reductase I: A8A54_01895, A8A54_18115.

## Reaction sequence 2
Step 1: Acetyl-CoA + Oxaloacetate <=> Citrate. Citrate + CoA <=> Acetyl-CoA + H2O + Oxaloacetate (R00351, EC 2.3.3.1). Catalysed by citrate synthase: A8A54_04695, A8A54_05350.
Step 2: Citrate <=> Isocitrate. Citrate <=> cis-Aconitate + H2O (R01325, EC 4.2.1.3). Catalysed by aconitate hydratase 2 / 2-methylisocitrate dehydratase: A8A54_22675; aconitate hydratase A / 2-methylisocitrate dehydratase: A8A54_00230. Then: Isocitrate <=> cis-Aconitate + H2O (R01900, EC 4.2.1.3). Catalysed by aconitate hydratase 2 / 2-methylisocitrate dehydratase: A8A54_22675; aconitate hydratase A / 2-methylisocitrate dehydratase: A8A54_00230. Alternatively: Citrate <=> Isocitrate (R01324, EC 4.2.1.3). Catalysed by aconitate hydratase 2 / 2-methylisocitrate dehydratase: A8A54_22675; aconitate hydratase A / 2-methylisocitrate dehydratase: A8A54_00230.
Step 3: Isocitrate <=> 2-Oxoglutarate. Isocitrate + NADP+ <=> Oxalosuccinate + NADPH + H+ (R01899, EC 1.1.1.42). Catalysed by isocitrate dehydrogenase: A8A54_05585. Then: Oxalosuccinate <=> 2-Oxoglutarate + CO2 (R00268, EC 1.1.1.42). Catalysed by isocitrate dehydrogenase: A8A54_05585. Alternatively: Isocitrate + NADP+ <=> 2-Oxoglutarate + CO2 + NADPH + H+ (R00267, EC 1.1.1.42). Catalysed by isocitrate dehydrogenase: A8A54_05585.
Step 4: 2-Oxoglutarate + Enzyme N6-(lipoyl)lysine => [Dihydrolipoyllysine-residue succinyltransferase] S-succinyldihydrolipoyllysine. 2-Oxoglutarate + Thiamin diphosphate <=> 3-Carboxy-1-hydroxypropyl-ThPP + CO2 (R00621, EC 1.2.4.2). Catalysed by 2-oxoglutarate dehydrogenase E1 component: A8A54_17120. Then: 3-Carboxy-1-hydroxypropyl-ThPP + Enzyme N6-(lipoyl)lysine <=> [Dihydrolipoyllysine-residue succinyltransferase] S-succinyldihydrolipoyllysine + Thiamin diphosphate (R03316, EC 1.2.4.2). Catalysed by 2-oxoglutarate dehydrogenase E1 component: A8A54_17120. Alternatively: 2-Oxoglutarate + Enzyme N6-(lipoyl)lysine <=> [Dihydrolipoyllysine-residue succinyltransferase] S-succinyldihydrolipoyllysine + CO2 (R01700, EC 1.2.4.2). Catalysed by 2-oxoglutarate dehydrogenase E1 component: A8A54_17120.
Step 5: [Dihydrolipoyllysine-residue succinyltransferase] S-succinyldihydrolipoyllysine => Succinyl-CoA + Enzyme N6-(dihydrolipoyl)lysine. Succinyl-CoA + Enzyme N6-(dihydrolipoyl)lysine <=> CoA + [Dihydrolipoyllysine-residue succinyltransferase] S-succinyldihydrolipoyllysine (R02570, EC 2.3.1.61). Catalysed by 2-oxoglutarate dehydrogenase E2 component (dihydrolipoamide succinyltransferase): A8A54_17115.
Step 6: Enzyme N6-(dihydrolipoyl)lysine <=> Enzyme N6-(lipoyl)lysine. Enzyme N6-(dihydrolipoyl)lysine + NAD+ <=> Enzyme N6-(lipoyl)lysine + NADH + H+ (R07618, EC 1.8.1.4). Catalysed by dihydrolipoyl dehydrogenase: A8A54_05235, A8A54_13960, A8A54_17095.
Step 7: Succinyl-CoA <=> Succinate. ATP + Succinate + CoA <=> ADP + Orthophosphate + Succinyl-CoA (R00405, EC 6.2.1.5). Catalysed by succinyl-CoA synthetase alpha subunit: A8A54_17125; succinyl-CoA synthetase beta subunit: A8A54_17130. Alternatively: Succinyl-CoA + Acetate <=> Acetyl-CoA + Succinate (R10343, EC 2.8.3.18). Catalysed by succinyl-CoA:acetate CoA-transferase: A8A54_04890.
Step 8: Succinate <=> Fumarate. Quinone + Succinate <=> Hydroquinone + Fumarate (R02164, EC 1.3.5.1). Catalysed by succinate dehydrogenase flavoprotein subunit: A8A54_17025; succinate dehydrogenase iron-sulfur subunit: A8A54_17020; succinate dehydrogenase cytochrome b subunit: A8A54_17035; succinate dehydrogenase membrane anchor subunit: A8A54_17030.
Step 9: Fumarate <=> (S)-Malate. (S)-Malate <=> Fumarate + H2O (R01082, EC 4.2.1.2). Catalysed by fumarate hydratase, class I: A8A54_04325; fumarate hydratase, class II: A8A54_09760.
Step 10: (S)-Malate <=> Oxaloacetate. (S)-Malate + NAD+ <=> Oxaloacetate + NADH + H+ (R00342, EC 1.1.1.37). Catalysed by malate dehydrogenase: A8A54_17135.

## Reaction sequence 3 (genes listed for only part of it)
Step 1: GTP <=> Formamidopyrimidine nucleoside triphosphate. GTP + H2O <=> Formamidopyrimidine nucleoside triphosphate (R00428, EC 3.5.4.16). Catalysed by GTP cyclohydrolase IA: A8A54_04955.
Step 2: Formamidopyrimidine nucleoside triphosphate <=> 2,5-Diaminopyrimidine nucleoside triphosphate. Formamidopyrimidine nucleoside triphosphate + H2O <=> 2,5-Diaminopyrimidine nucleoside triphosphate + Formate (R05046, EC 3.5.4.16). Catalysed by GTP cyclohydrolase IA: A8A54_04955.
Step 3: 2,5-Diaminopyrimidine nucleoside triphosphate <=> 2,5-Diamino-6-(5'-triphosphoryl-3',4'-trihydroxy-2'-oxopentyl)-amino-4-oxopyrimidine (R05048, EC 3.5.4.16). Catalysed by GTP cyclohydrolase IA: A8A54_04955.
Step 4: 2,5-Diamino-6-(5'-triphosphoryl-3',4'-trihydroxy-2'-oxopentyl)-amino-4-oxopyrimidine <=> 7,8-Dihydroneopterin 3'-triphosphate. 7,8-Dihydroneopterin 3'-triphosphate + H2O <=> 2,5-Diamino-6-(5'-triphosphoryl-3',4'-trihydroxy-2'-oxopentyl)-amino-4-oxopyrimidine (R04639, EC 3.5.4.16). Catalysed by GTP cyclohydrolase IA: A8A54_04955.
Step 5: 7,8-Dihydroneopterin 3'-triphosphate <=> Dihydroneopterin phosphate. Reaction R04638. No gene is listed for this step.
Step 6: Dihydroneopterin phosphate <=> 7,8-Dihydroneopterin. Reaction R04621. No gene is listed for this step.
* Alternative to steps 5-6: 7,8-Dihydroneopterin 3'-triphosphate <=> 7,8-Dihydroneopterin. 7,8-Dihydroneopterin 3'-triphosphate + 3 H2O <=> 7,8-Dihydroneopterin + 3 Orthophosphate (R04620, EC 3.1.3.1). Catalysed by alkaline phosphatase: A8A54_10980.
Step 7: 7,8-Dihydroneopterin <=> 6-(Hydroxymethyl)-7,8-dihydropterin. 7,8-Dihydroneopterin <=> Glycolaldehyde + 6-(Hydroxymethyl)-7,8-dihydropterin (R03504, EC 4.1.2.25). Catalysed by 7,8-dihydroneopterin aldolase/epimerase/oxygenase: A8A54_04760.
Step 8: 6-(Hydroxymethyl)-7,8-dihydropterin <=> 6-Hydroxymethyl-7,8-dihydropterin diphosphate. ATP + 6-(Hydroxymethyl)-7,8-dihydropterin <=> AMP + 6-Hydroxymethyl-7,8-dihydropterin diphosphate (R03503, EC 2.7.6.3). Catalysed by 2-amino-4-hydroxy-6-hydroxymethyldihydropteridine diphosphokinase: A8A54_04765.
Step 9: From the product of step 7: 6-(Hydroxymethyl)-7,8-dihydropterin <=> Dihydropteroate. 6-(Hydroxymethyl)-7,8-dihydropterin + 4-Aminobenzoate <=> Dihydropteroate + H2O (R03066, EC 2.5.1.15). Catalysed by dihydropteroate synthase: A8A54_04755.
Step 10: From the product of step 8: 6-Hydroxymethyl-7,8-dihydropterin diphosphate <=> Dihydropteroate. 6-Hydroxymethyl-7,8-dihydropterin diphosphate + 4-Aminobenzoate <=> Diphosphate + Dihydropteroate (R03067, EC 2.5.1.15). Catalysed by dihydropteroate synthase: A8A54_04755.
Step 11: Dihydropteroate <=> Dihydrofolate. ATP + Dihydropteroate + L-Glutamate <=> ADP + Orthophosphate + Dihydrofolate (R02237, EC 6.3.2.12, 6.3.2.17). Catalysed by dihydrofolate synthase / folylpolyglutamate synthase: A8A54_17750.
Step 12: Dihydrofolate <=> Tetrahydrofolate. Tetrahydrofolate + NAD+ <=> Dihydrofolate + NADH + H+ (R00936, EC 1.5.1.3). Catalysed by dihydrofolate reductase: A8A54_06520. Alternatively: Tetrahydrofolate + NADP+ <=> Dihydrofolate + NADPH + H+ (R00939, EC 1.5.1.3). Catalysed by dihydrofolate reductase: A8A54_06520.

## Reaction sequence 4
Step 1: beta-D-Glucose 6-phosphate <=> D-Glucono-1,5-lactone 6-phosphate. beta-D-Glucose 6-phosphate + NADP+ <=> D-Glucono-1,5-lactone 6-phosphate + NADPH + H+ (R02736, EC 1.1.1.363, 1.1.1.49). Catalysed by glucose-6-phosphate 1-dehydrogenase: A8A54_15175. Alternatively: beta-D-Glucose 6-phosphate + NAD+ <=> D-Glucono-1,5-lactone 6-phosphate + NADH + H+ (R10907, EC 1.1.1.363). Catalysed by glucose-6-phosphate 1-dehydrogenase: A8A54_15175.
Step 2: D-Glucono-1,5-lactone 6-phosphate <=> 6-Phospho-D-gluconate. D-Glucono-1,5-lactone 6-phosphate + H2O <=> 6-Phospho-D-gluconate (R02035, EC 3.1.1.31). Catalysed by 6-phosphogluconolactonase: A8A54_15180; 6-phosphogluconolactonase: A8A54_12395.
Step 3: 6-Phospho-D-gluconate <=> D-Ribulose 5-phosphate. 6-Phospho-D-gluconate + NADP+ <=> D-Ribulose 5-phosphate + CO2 + NADPH + H+ (R01528, EC 1.1.1.44). Catalysed by 6-phosphogluconate dehydrogenase: A8A54_11660. Alternatively: 6-Phospho-D-gluconate + NAD+ <=> D-Ribulose 5-phosphate + CO2 + NADH + H+ (R10221, EC 1.1.1.343). Catalysed by 6-phosphogluconate dehydrogenase: A8A54_11660.
Step 4: D-Ribulose 5-phosphate <=> D-Xylulose 5-phosphate (R01529, EC 5.1.3.1). Catalysed by ribulose-phosphate 3-epimerase: A8A54_03830.
Step 5: From the product of step 3: D-Ribulose 5-phosphate <=> D-Ribose 5-phosphate. D-Ribose 5-phosphate <=> D-Ribulose 5-phosphate (R01056, EC 5.3.1.6). Catalysed by ribose 5-phosphate isomerase A: A8A54_04655.
Step 6: D-Ribose 5-phosphate + D-Xylulose 5-phosphate <=> Sedoheptulose 7-phosphate + D-Glyceraldehyde 3-phosphate. Sedoheptulose 7-phosphate + D-Glyceraldehyde 3-phosphate <=> D-Ribose 5-phosphate + D-Xylulose 5-phosphate (R01641, EC 2.2.1.1). Catalysed by transketolase: A8A54_08820.
Step 7: Sedoheptulose 7-phosphate + D-Glyceraldehyde 3-phosphate <=> D-Erythrose 4-phosphate + D-Fructose 6-phosphate (R08575, EC 2.2.1.2). Catalysed by transaldolase: A8A54_09170.
Step 8: D-Erythrose 4-phosphate + D-Xylulose 5-phosphate <=> D-Fructose 6-phosphate + D-Glyceraldehyde 3-phosphate. D-Fructose 6-phosphate + D-Glyceraldehyde 3-phosphate <=> D-Erythrose 4-phosphate + D-Xylulose 5-phosphate (R01067, EC 2.2.1.1). Catalysed by transketolase: A8A54_08820.
Step 9: D-Fructose 6-phosphate <=> alpha-D-Glucose 6-phosphate. alpha-D-Glucose 6-phosphate <=> D-Fructose 6-phosphate (R13199, EC 5.3.1.9). Catalysed by glucose-6-phosphate isomerase: A8A54_01165; glucose-6-phosphate isomerase, archaeal: A8A54_16235.
Step 10: alpha-D-Glucose 6-phosphate <=> beta-D-Glucose 6-phosphate (R02739, EC 5.3.1.9). Catalysed by glucose-6-phosphate isomerase: A8A54_01165; glucose-6-phosphate isomerase, archaeal: A8A54_16235.

## Reaction sequence 5
Step 1: Pyruvate <=> (S)-2-Acetolactate. (S)-2-Acetolactate + CO2 <=> 2 Pyruvate (R00226, EC 2.2.1.6). Catalysed by acetolactate synthase I/II/III large subunit: A8A54_06480, A8A54_07900; acetolactate synthase I/III small subunit: A8A54_06475.
Step 2: (S)-2-Acetolactate <=> 3-Hydroxy-3-methyl-2-oxobutanoic acid (R05071, EC 1.1.1.86). Catalysed by ketol-acid reductoisomerase: A8A54_06425.
Step 3: 3-Hydroxy-3-methyl-2-oxobutanoic acid => (R)-2,3-Dihydroxy-3-methylbutanoate. (R)-2,3-Dihydroxy-3-methylbutanoate + NADP+ <=> 3-Hydroxy-3-methyl-2-oxobutanoic acid + NADPH + H+ (R04440, EC 1.1.1.86). Catalysed by ketol-acid reductoisomerase: A8A54_06425.
* Alternative to steps 2-3: (S)-2-Acetolactate => (R)-2,3-Dihydroxy-3-methylbutanoate. (R)-2,3-Dihydroxy-3-methylbutanoate + NADP+ <=> (S)-2-Acetolactate + NADPH + H+ (R04439, EC 1.1.1.86). Catalysed by ketol-acid reductoisomerase: A8A54_06425.
Step 4: (R)-2,3-Dihydroxy-3-methylbutanoate <=> 3-Methyl-2-oxobutanoic acid. (R)-2,3-Dihydroxy-3-methylbutanoate <=> 3-Methyl-2-oxobutanoic acid + H2O (R04441, EC 4.2.1.9). Catalysed by dihydroxy-acid dehydratase: A8A54_00260.
Step 5: 3-Methyl-2-oxobutanoic acid <=> L-Valine. L-Valine + 2-Oxoglutarate <=> 3-Methyl-2-oxobutanoic acid + L-Glutamate (R01214, EC 2.6.1.42). Catalysed by branched-chain amino acid aminotransferase: A8A54_07150, A8A54_14430.
Step 6: New starting compound: 2-Oxobutanoate <=> (S)-2-Aceto-2-hydroxybutanoate. Pyruvate + 2-Oxobutanoate <=> (S)-2-Aceto-2-hydroxybutanoate + CO2 (R08648, EC 2.2.1.6). Catalysed by acetolactate synthase I/II/III large subunit: A8A54_06480, A8A54_07900; acetolactate synthase I/III small subunit: A8A54_06475.
Step 7: (S)-2-Aceto-2-hydroxybutanoate <=> (R)-3-Hydroxy-3-methyl-2-oxopentanoate (R05069, EC 1.1.1.86). Catalysed by ketol-acid reductoisomerase: A8A54_06425.
Step 8: (R)-3-Hydroxy-3-methyl-2-oxopentanoate => (R)-2,3-Dihydroxy-3-methylpentanoate. (R)-2,3-Dihydroxy-3-methylpentanoate + NADP+ <=> (R)-3-Hydroxy-3-methyl-2-oxopentanoate + NADPH + H+ (R05068, EC 1.1.1.86). Catalysed by ketol-acid reductoisomerase: A8A54_06425.
Step 9: (R)-2,3-Dihydroxy-3-methylpentanoate <=> (S)-3-Methyl-2-oxopentanoic acid. (R)-2,3-Dihydroxy-3-methylpentanoate <=> (S)-3-Methyl-2-oxopentanoic acid + H2O (R05070, EC 4.2.1.9). Catalysed by dihydroxy-acid dehydratase: A8A54_00260.
Step 10: (S)-3-Methyl-2-oxopentanoic acid <=> L-Isoleucine. L-Isoleucine + 2-Oxoglutarate <=> (S)-3-Methyl-2-oxopentanoic acid + L-Glutamate (R02199, EC 2.6.1.42). Catalysed by branched-chain amino acid aminotransferase: A8A54_07150, A8A54_14430.

## Reaction sequence 6
Step 1: 5-Phospho-alpha-D-ribose 1-diphosphate + L-Glutamine <=> 5-Phosphoribosylamine. 5-Phosphoribosylamine + Diphosphate + L-Glutamate <=> L-Glutamine + 5-Phospho-alpha-D-ribose 1-diphosphate + H2O (R01072, EC 2.4.2.14). Catalysed by amidophosphoribosyltransferase: A8A54_02040.
Step 2: 5-Phosphoribosylamine <=> 5'-Phosphoribosylglycinamide. ATP + 5-Phosphoribosylamine + Glycine <=> ADP + Orthophosphate + 5'-Phosphoribosylglycinamide (R04144, EC 6.3.4.13). Catalysed by phosphoribosylamine---glycine ligase: A8A54_01865.
Step 3: 5'-Phosphoribosylglycinamide <=> 5'-Phosphoribosyl-N-formylglycinamide. 10-Formyltetrahydrofolate + 5'-Phosphoribosylglycinamide <=> Tetrahydrofolate + 5'-Phosphoribosyl-N-formylglycinamide (R04325, EC 2.1.2.2). Catalysed by phosphoribosylglycinamide formyltransferase 1: A8A54_03115.
Step 4: 5'-Phosphoribosyl-N-formylglycinamide <=> 2-(Formamido)-N1-(5'-phosphoribosyl)acetamidine. ATP + 5'-Phosphoribosyl-N-formylglycinamide + L-Glutamine + H2O <=> ADP + Orthophosphate + 2-(Formamido)-N1-(5'-phosphoribosyl)acetamidine + L-Glutamate (R04463, EC 6.3.5.3). Catalysed by phosphoribosylformylglycinamidine synthase subunit PurS: A8A54_03790; phosphoribosylformylglycinamidine synthase subunit PurQ / glutaminase: A8A54_03785; phosphoribosylformylglycinamidine synthase subunit PurL: A8A54_03760.
Step 5: 2-(Formamido)-N1-(5'-phosphoribosyl)acetamidine <=> Aminoimidazole ribotide. ATP + 2-(Formamido)-N1-(5'-phosphoribosyl)acetamidine <=> ADP + Orthophosphate + Aminoimidazole ribotide (R04208, EC 6.3.3.1). Catalysed by phosphoribosylformylglycinamidine cyclo-ligase: A8A54_03120.
Step 6: Aminoimidazole ribotide <=> 5-Carboxyamino-1-(5-phospho-D-ribosyl)imidazole. ATP + Aminoimidazole ribotide + HCO3- <=> ADP + Orthophosphate + 5-Carboxyamino-1-(5-phospho-D-ribosyl)imidazole (R07404, EC 6.3.4.18). Catalysed by 5-(carboxyamino)imidazole ribonucleotide synthase: A8A54_08910.
Step 7: 5-Carboxyamino-1-(5-phospho-D-ribosyl)imidazole <=> 1-(5-Phospho-D-ribosyl)-5-amino-4-imidazolecarboxylate (R07405, EC 5.4.99.18). Catalysed by 5-(carboxyamino)imidazole ribonucleotide mutase: A8A54_08905.
Step 8: 1-(5-Phospho-D-ribosyl)-5-amino-4-imidazolecarboxylate <=> 1-(5'-Phosphoribosyl)-5-amino-4-(N-succinocarboxamide)-imidazole. ATP + 1-(5-Phospho-D-ribosyl)-5-amino-4-imidazolecarboxylate + L-Aspartate <=> ADP + Orthophosphate + 1-(5'-Phosphoribosyl)-5-amino-4-(N-succinocarboxamide)-imidazole (R04591, EC 6.3.2.6). Catalysed by phosphoribosylaminoimidazole-succinocarboxamide synthase: A8A54_03795.
Step 9: 1-(5'-Phosphoribosyl)-5-amino-4-(N-succinocarboxamide)-imidazole <=> 1-(5'-Phosphoribosyl)-5-amino-4-imidazolecarboxamide. 1-(5'-Phosphoribosyl)-5-amino-4-(N-succinocarboxamide)-imidazole <=> Fumarate + 1-(5'-Phosphoribosyl)-5-amino-4-imidazolecarboxamide (R04559, EC 4.3.2.2). Catalysed by adenylosuccinate lyase: A8A54_03825.
Step 10: 1-(5'-Phosphoribosyl)-5-amino-4-imidazolecarboxamide <=> 1-(5'-Phosphoribosyl)-5-formamido-4-imidazolecarboxamide. 10-Formyltetrahydrofolate + 1-(5'-Phosphoribosyl)-5-amino-4-imidazolecarboxamide <=> Tetrahydrofolate + 1-(5'-Phosphoribosyl)-5-formamido-4-imidazolecarboxamide (R04560, EC 2.1.2.3). Catalysed by phosphoribosylaminoimidazolecarboxamide formyltransferase / IMP cyclohydrolase: A8A54_09235.
Step 11: 1-(5'-Phosphoribosyl)-5-formamido-4-imidazolecarboxamide <=> IMP. IMP + H2O <=> 1-(5'-Phosphoribosyl)-5-formamido-4-imidazolecarboxamide (R01127, EC 3.5.4.10). Catalysed by phosphoribosylaminoimidazolecarboxamide formyltransferase / IMP cyclohydrolase: A8A54_09235.

## Reaction sequence 7
Step 1: 5-Phospho-alpha-D-ribose 1-diphosphate <=> 1-(5-Phospho-D-ribosyl)-ATP. 1-(5-Phospho-D-ribosyl)-ATP + Diphosphate <=> ATP + 5-Phospho-alpha-D-ribose 1-diphosphate (R01071, EC 2.4.2.17). Catalysed by ATP phosphoribosyltransferase: A8A54_09775; ATP phosphoribosyltransferase regulatory subunit: hisZ (A8A54_09780).
Step 2: 1-(5-Phospho-D-ribosyl)-ATP <=> Phosphoribosyl-AMP. 1-(5-Phospho-D-ribosyl)-ATP + H2O <=> Phosphoribosyl-AMP + Diphosphate (R04035, EC 3.6.1.31). Catalysed by phosphoribosyl-ATP pyrophosphohydrolase: A8A54_17555.
Step 3: Phosphoribosyl-AMP <=> 5-(5-Phospho-D-ribosylaminoformimino)-1-(5-phosphoribosyl)-imidazole-4-carboxamide. Phosphoribosyl-AMP + H2O <=> 5-(5-Phospho-D-ribosylaminoformimino)-1-(5-phosphoribosyl)-imidazole-4-carboxamide (R04037, EC 3.5.4.19). Catalysed by phosphoribosyl-AMP cyclohydrolase: A8A54_04960.
Step 4: 5-(5-Phospho-D-ribosylaminoformimino)-1-(5-phosphoribosyl)-imidazole-4-carboxamide <=> N-(5'-Phospho-D-1'-ribulosylformimino)-5-amino-1-(5''-phospho-D-ribosyl)-4-imidazolecarboxamide (R04640, EC 5.3.1.16). Catalysed by phosphoribosylformimino-5-aminoimidazole carboxamide ribotide isomerase: A8A54_17545.
Step 5: N-(5'-Phospho-D-1'-ribulosylformimino)-5-amino-1-(5''-phospho-D-ribosyl)-4-imidazolecarboxamide <=> D-erythro-1-(Imidazol-4-yl)glycerol 3-phosphate. N-(5'-Phospho-D-1'-ribulosylformimino)-5-amino-1-(5''-phospho-D-ribosyl)-4-imidazolecarboxamide + L-Glutamine <=> D-erythro-1-(Imidazol-4-yl)glycerol 3-phosphate + 1-(5'-Phosphoribosyl)-5-amino-4-imidazolecarboxamide + L-Glutamate (R04558, EC 4.3.2.10). Catalysed by imidazole glycerol-phosphate synthase subunit HisF: A8A54_17550; imidazole glycerol-phosphate synthase subunit HisH: A8A54_17540.
Step 6: D-erythro-1-(Imidazol-4-yl)glycerol 3-phosphate <=> 3-(Imidazol-4-yl)-2-oxopropyl phosphate. D-erythro-1-(Imidazol-4-yl)glycerol 3-phosphate <=> 3-(Imidazol-4-yl)-2-oxopropyl phosphate + H2O (R03457, EC 4.2.1.19). Catalysed by imidazoleglycerol-phosphate dehydratase: A8A54_17530.
Step 7: 3-(Imidazol-4-yl)-2-oxopropyl phosphate <=> L-Histidinol phosphate. L-Histidinol phosphate + 2-Oxoglutarate <=> 3-(Imidazol-4-yl)-2-oxopropyl phosphate + L-Glutamate (R03243, EC 2.6.1.9). Catalysed by histidinol-phosphate aminotransferase: A8A54_02785, A8A54_16815.
Step 8: L-Histidinol phosphate <=> L-Histidinol. L-Histidinol phosphate + H2O <=> L-Histidinol + Orthophosphate (R03013, EC 3.1.3.15). Catalysed by histidinol-phosphatase: A8A54_11345.
Step 9: L-Histidinol <=> L-Histidinal. L-Histidinol + NAD+ <=> L-Histidinal + NADH + H+ (R03012, EC 1.1.1.23). Catalysed by histidinol dehydrogenase: A8A54_00990.
Step 10: L-Histidinal <=> L-Histidine. L-Histidinal + H2O + NAD+ <=> L-Histidine + NADH + H+ (R01163, EC 1.1.1.23). Catalysed by histidinol dehydrogenase: A8A54_00990.

## Reaction sequence 8
Step 1: L-Aspartate <=> 4-Phospho-L-aspartate. ATP + L-Aspartate <=> ADP + 4-Phospho-L-aspartate (R00480, EC 2.7.2.4). Catalysed by aspartate kinase: A8A54_16615.
Step 2: 4-Phospho-L-aspartate <=> L-Aspartate 4-semialdehyde. L-Aspartate 4-semialdehyde + Orthophosphate + NADP+ <=> 4-Phospho-L-aspartate + NADPH + H+ (R02291, EC 1.2.1.11). Catalysed by aspartate-semialdehyde dehydrogenase: A8A54_10330.

The pathway described above: Metabolic pathways - Brucella pseudogrignonensis
KEGG pathway ops01100
Class: Pathway map
